Benzoate degradation in Pseudomonas putida KT2440
Subsystem of Pseudomonas_putida_KT2440_SEED_model (Fxe/biomodels), a genome-scale metabolic model of Pseudomonas putida KT2440. It holds 15 reactions and 23 genes.
The model file names no subsystems; reactions are grouped by the subsystem or pathway that their identifiers have in BiGG, VMH, KEGG or MetaCyc, so a group may be only a fragment of its pathway.

reaction | equation | compartment | EC | gene rule | PMID
(S)-3-Hydroxybutanoyl-CoA:NADP+ oxidoreductase | NADP + (S)-3-Hydroxybutyryl-CoA ⇌ NADPH + H+ + Acetoacetyl-CoA | cytosol_0 | 1.1.1.157 | (PP_3755 or NP_745885.1 or PP_0302) or (NP_745885.1 or PP_3755 or PP_0302) | -
4 hydroxy 4 methyl 2 oxoglutarate pyruvate lyase pyruvate forming | Parapyruvate ⇌ 2 Pyruvate | cytosol_0 | 4.1.3.17 | NP_746573.1 | -
4 carboxy 4 hydroxy 2 oxoadipate oxaloacetate lyase pyruvate forming | 4-Carboxy-4-hydroxy-2-oxoadipate ⇌ Pyruvate + Oxaloacetate | cytosol_0 | 4.1.3.17 | NP_746573.1 | -
rxn11610 | H2O + 4-Carboxy-2-hydroxymuconate semialdehyde ⇌ Formate + H+ + 4-Methylene-2-oxoglutarate | cytosol_0 | 3.7.1.- | PP_4826 | -
benzoate 1,2-dioxygenase | NADH + O2 + H+ + Benzoate → NAD + cis-1,2-dihydroxybenzoate | cytosol_0 | 1.14.12.10 | PP_3162 or PP_3161 | -
1R 6S 1 6 dihydroxycyclohexa 2 4 diene 1 carboxylate NAD plus oxidoreductase decarboxylating | NAD + cis-1,2-dihydroxybenzoate → NADH + CO2 + Catechol | cytosol_0 | 1.3.1.25 | PP_3164 | -
Catechol:oxygen 1,2-oxidoreductase(decyclizing) | O2 + Catechol → 2 H+ + cis,cis-Muconate | cytosol_0 | 1.13.11.1 | (NP_745846.1 or PP_3166 or NP_745310.1 or PP_3713) or (PP_3713 or NP_745846.1 or NP_745310.1 or PP_3166) | -
Protocatechuate:oxygen 3,4-oxidoreductase (decyclizing) | O2 + Protocatechuate → 2 H+ + 3-Carboxy-cis,cis-muconate | cytosol_0 | 1.13.11.3 | PP_4655 or PP_4656 | -
2-Carboxy-2,5-dihydro-5-oxofuran-2-acetate lyase (decyclizing) | 4-Carboxymuconolactone ⇌ H+ + 3-Carboxy-cis,cis-muconate | cytosol_0 | 5.5.1.2 | NP_743538.1 or PP_1379 | -
rxn03871 | H2O + 2-Oxocyclohexane-1-carbonyl-CoA ⇌ 2 H+ + Pimeloyl-CoA | cytosol_0 | 3.1.2.- | PP_1617 | -
4-Carboxymuconolactone carboxy-lyase | H+ + 4-Carboxymuconolactone → CO2 + 3-oxoadipate-enol-lactone | cytosol_0 | 4.1.1.44 | PP_1381 or NP_743540.1 or PP_3648 | -
4-Carboxymethylbut-3-en-4-olide enol-lactonohydrolase | H2O + 3-oxoadipate-enol-lactone → H+ + 3-Oxoadipate | cytosol_0 | 3.1.1.24 | PP_1380 | -
rxn03873 | 2 H2O + 6-Ketoxycyclohex-1-ene-1-carboxyl-CoA ⇌ H+ + 3-Hydroxypimelyl-CoA | cytosol_0 | 3.7.1.-, 3.7.1.21 | PP_4826 | -
4-oxalocrotonate tautomerase | 2-Hydroxymuconate → 4-Oxalocrotonate | cytosol_0 | 5.3.2.-, 5.3.2.6 | NP_744652.1 or PP_2504 | -
rxn03898 | NADPH + O2 + H+ + Benzoate → NADP + cis-1,2-dihydroxybenzoate | cytosol_0 | 1.14.12.10 | PP_3162 or PP_3161 | -

Genes: PP_3755, NP_745885.1, PP_0302, PP_3164, NP_746573.1, PP_4826, NP_745846.1, PP_3166, NP_745310.1, PP_3713, PP_3162, PP_3161, PP_4655, PP_4656, PP_1617, PP_1381, NP_743540.1, PP_3648, NP_743538.1, PP_1379, PP_1380, NP_744652.1, PP_2504